One subsystem of AGORA2 Acinetobacter baumannii AB 2009 04 01 7, a genome-scale metabolic model of Acinetobacter baumannii AB 2009 04 01 7, version 2.01: 17 reactions and 23 genes.

1. 3-deoxy-D-arabino-heptulosonate 7-phosphate synthetase, EC 4.1.2.15
   D-Erythrose 4-phosphate + Water + Phosphoenolpyruvate => 2-Dehydro-3-deoxy-D-arabino-heptonate 7-phosphate + hydrogenphosphate  (cytosol)
   Genes: unknown genes and (B759_RS0107130 or B759_RS0109785)

2. 3-dehydroquinate synthase, EC 4.2.3.4
   2-Dehydro-3-deoxy-D-arabino-heptonate 7-phosphate => 3-Dehydroquinate + hydrogenphosphate  (cytosol)
   Genes: B759_RS0114345

3. 3-dehydroquinate dehydratase, irreversible, EC 4.2.1.10
   3-Dehydroquinate => 3-Dehydroshikimate + Water  (cytosol)
   Genes: B759_RS0117670 or B759_RS0104380

4. 3-Dehydroshikimate hydro-lyase, EC 4.2.1.118
   3-Dehydroshikimate => Protocatechuate + Water  (cytosol)
   Genes: B759_RS0117675

5. shikimate dehydrogenase, EC 1.1.1.25
   3-Dehydroshikimate + proton + Nicotinamide adenine dinucleotide phosphate - reduced <=> Nicotinamide adenine dinucleotide phosphate + Shikimate  (cytosol)
   Genes: B759_RS0102255

6. shikimate kinase, EC 2.7.1.71
   ATP + Shikimate => ADP + proton + Shikimate 5-phosphate  (cytosol)
   Genes: 1221263.3.2803_1.peg

7. 3-phosphoshikimate 1-carboxyvinyltransferase, EC 2.5.1.19
   Phosphoenolpyruvate + Shikimate 5-phosphate <=> 5-O-(1-Carboxyvinyl)-3-phosphoshikimate + hydrogenphosphate  (cytosol)
   Genes: 1221263.3.1008_23.peg

8. chorismate synthase, EC 4.2.3.5
   5-O-(1-Carboxyvinyl)-3-phosphoshikimate => chorismate + hydrogenphosphate  (cytosol)
   Genes: 1221263.3.1866.peg

9. chorismate mutase, EC 5.4.99.5
   chorismate => Prephenate  (cytosol)
   Genes: 1221263.3.1007_10_13.peg

10. L-arogenate:2-oxoglutarate aminotransferase, EC 2.6.1.57
   L-Arogenate + Oxaloacetate <=> L-aspartate + Prephenate  (cytosol)
   Genes: 1221263.3.1257_21.peg or 1221263.3.1451_21.peg or 1221263.3.1467_21.peg or 1221263.3.2978_21.peg or 1221263.3.309_16.peg or 1221263.3.3496_20.peg or 1221263.3.630_21.peg or 1221263.3.839_21.peg or 1221263.3.988_21.peg

11. prephenate dehydratase, EC 4.2.1.51
   proton + Prephenate => Carbon dioxide + Water + keto-phenylpyruvate  (cytosol)
   Genes: 1221263.3.1007_10_13.peg

12. Phenylalanine Transaminase, EC 2.6.1.1, 2.6.1.42, 2.6.1.5, 2.6.1.57, 2.6.1.58, 2.6.1.9
   2-Oxoglutarate + L-phenylalanine <=> L-glutamate + keto-phenylpyruvate  (cytosol)
   Genes: 1221263.3.1257_21.peg or 1221263.3.1451_21.peg or 1221263.3.1467_21.peg or 1221263.3.2978_21.peg or 1221263.3.309_16.peg or 1221263.3.3496_20.peg or 1221263.3.630_21.peg or 1221263.3.839_21.peg or 1221263.3.988_21.peg

13. Phenylpyruvate:Oxygen Oxidoreductase (Hydroxylating, Decarboxylating), EC 1.13.11.27
   O2 + keto-phenylpyruvate => 2-Hydroxyphenylacetate + Carbon dioxide  (cytosol)
   Genes: B759_RS0107285

14. Phenylacetate Coenzyme A Ligase, EC 6.2.1.30
   ATP + Coenzyme A + phenylacetate => AMP + phenylacetyl-CoA(4-) + Diphosphate  (cytosol)
   Genes: B759_RS0111270

15. predicted multicomponent oxygenase/reductase subunit for phenylacetic acid degradation, EC 1.14.13.149
   Water + O2 + phenylacetyl-CoA(4-) => cis-dihydrodiol derivative of phenylacetyl-CoA  (cytosol)

16. Beta-ketoadipyl-CoA thiolase, EC 2.3.1.16
   Coenzyme A + cis-dihydrodiol derivative of phenylacetyl-CoA + Water => Acetyl-CoA + 3-hydroxyadipyl-CoA  (cytosol)

17. Quinate:pyrroloquinoline-quinone 5-oxidoreductase, EC 1.1.99.25
   Pyrroloquinoline-quinone + Quinate => 3-Dehydroquinate + Reduced pyrroloquinoline-quinone  (cytosol)
   Genes: B759_RS0117685

Subsystem: Phenylalanine metabolism